P2_A4 (Mvgnu/glyclact): Glycine, serine and threonine metabolism
Organism: an organism or community that the file does not name
5 reactions and 4 genes.
The model file names no subsystems; reactions are grouped by the subsystem or pathway that their identifiers have in BiGG, VMH, KEGG or MetaCyc, so a group may be only a fragment of its pathway.

reaction | equation | compartment | EC | gene rule | PMID
ALAS | Glycine + H+ + Succinyl-CoA ⇌ 5-Amino-4-oxopentanoate + CO2 + CoA | cytosol | - | - | -
BETALDHx: Betaine-aldehyde dehydrogenase | Betaine aldehyde + H2O + NAD+ → Glycine betaine + 2 H+ + NADH | cytosol | 1.2.1.8 | OOCKOHEF_02367 | -
CYS: L-cysteine | Hydrogen sulfide + L-Serine ⇌ L-Cysteine + H2O | cytosol | 4.2.1.22, 4.4.1.1 | OOCKOHEF_01725 | -
DABAAT | L-2,4-Diaminobutanoate + 2-Oxoglutarate + H+ → L-Aspartate 4-semialdehyde + L-Glutamate | cytosol | 2.6.1.76 | OOCKOHEF_00434 | -
SERR: Serine racemase | L-Serine ⇌ D-Serine | cytosol | 5.1.1.10, 5.1.1.18 | OOCKOHEF_02892 | -

Genes: OOCKOHEF_02367, OOCKOHEF_01725, OOCKOHEF_00434, OOCKOHEF_02892